AGORA2 Lachnoclostridium nov ERR2221159: genome-scale metabolic model of Lachnoclostridium nov ERR2221159 (version 2.01)
AGORA2 reconstructs the metabolism of human-associated microbes: drafts from KBase/ModelSEED refined with the DEMETER pipeline (Heinken et al. 2023, PMID 36658342).

The model has 1163 reactions, 1062 metabolites and 1074 genes. Metabolites by compartment: cytoplasm 945, extracellular 117.
Reactions are grouped by the subsystem they have in other AGORA2 strains.

Subsystems (reactions, genes):
- Glycerophospholipid metabolism: 174, 33
- Transport, extracellular: 129, 202
- Exchange/demand reaction: 127, 117
- Fatty acid synthesis: 87, 12
- Cell wall biosynthesis: 53, 28
- Nucleotide interconversion: 48, 40
- Glycolysis/gluconeogenesis: 31, 60
- Vitamin B12 metabolism: 25, 16
- Starch and sucrose metabolism: 24, 24
- Valine, leucine, and isoleucine metabolism: 23, 21
- Pentose phosphate pathway: 23, 70
- Pyruvate metabolism: 22, 78
- Folate metabolism: 20, 16
- Arginine and proline metabolism: 19, 28
- Peptide metabolism: 18, 4
- NAD metabolism: 17, 14
- Glycine, serine, alanine, and threonine metabolism: 14, 26
- Terpenoid backbone biosynthesis: 14, 9
- Aminosugar metabolism: 13, 20
- Ubiquinone and other terpenoid-quinone biosynthesis: 13, 1
- Pyrimidine catabolism: 13, 8
- Methionine and cysteine metabolism: 12, 19
- Pyrimidine synthesis: 12, 21
- Purine catabolism: 11, 12
- Purine synthesis: 11, 10
- Histidine metabolism: 11, 16
- Fructose and mannose metabolism: 11, 33
- Phenylalanine metabolism: 10, 12
- Citric acid cycle: 10, 12
- Tryptophan metabolism: 9, 11
- Alanine and aspartate metabolism: 9, 14
- Inositol phosphate metabolism: 8, 10
- Pentose and glucuronate interconversions: 8, 14
- Fatty acid oxidation: 8, 6
- Vitamin B6 metabolism: 7, 5
- Urea cycle: 7, 8
- CoA synthesis: 7, 6
- Glutamate metabolism: 7, 14
- Glyoxylate and dicarboxylate metabolism: 7, 13
- Plant polysaccharide degradation: 6, 7
- Respiration: 6, 21
- Galactose metabolism: 6, 27
- Thiamine metabolism: 6, 14
- Propanoate metabolism: 5, 29
- Lysine metabolism: 5, 6
- Heme synthesis: 4, 4
- Cholesterol metabolism: 4, 4
- Vitamin B2 metabolism: 4, 8
- Unassigned: 4, 5
- Beta-alanine metabolism: 3, 5
- Butanoate metabolism: 3, 5
- Biotin metabolism: 3, 6
- Glutathione metabolism: 3, 5
- Nucleotide salvage pathway: 3, 2
- Tyrosine metabolism: 3, 7
- Nucleotide sugar metabolism: 2, 2
- Lipopolysaccharide biosynthesis: 2, 3
- Biosynthesis of siderophore group nonribosomal peptides: 2, 2
- Naphthalene degradation: 2, 4
- ROS detoxification: 2, 3
- Methane metabolism: 1, 4
- Phosphonate and phosphinate metabolism: 1, 1
- Ascorbate and aldarate metabolism: 1, 1
- Benzoate degradation: 1, 1
- tRNA Charging: 1, 1
- Tetrahydrobiopterin metabolism: 1, 1
- Miscellaneous: 1, 1
- Squalene and cholesterol synthesis: 1, 2
- Aminophosphonate metabolism: 1, 1
- Oxidative phosphorylation: 1, 1
- Selenoamino acid metabolism: 1, 1
- Sulfur metabolism: 1, 2
- Reactions with no subsystem: 1, 0